allOutput (diCenzo-GC/S_meliloti_pSymA_swapping): Reactions with no subsystem (part 2 of 3)
Organism: an organism or community that the file does not name
454 reactions and 366 genes.

reaction | equation | compartment | EC | gene rule | PMID
Phosphatidylserine syntase (n-C16:0) | L-Serine + CDP-1,2-dihexadecanoylglycerol => H+ + CMP + phosphatidylserine dihexadecanoyl | cytosol | 2.7.8.8 | smc00552 | -
Phosphatidylserine decarboxylase (n-C16:0) | 2 H+ + phosphatidylserine dihexadecanoyl <=> CO2 + phosphatidylethanolamine dihexadecanoyl | cytosol | 4.1.1.65 | smc00551 | -
1-hexadecanoyl-sn-glycerol 3-phosphate O-acyltransferase (n-C16:0) | 1-hexadecanoyl-sn-glycerol 3-phosphate + Palmitoyl-ACP => ACP + 1,2-dihexadecanoyl-sn-glycerol 3-phosphate | cytosol | 2.3.1.51 | smc02158 or smc01116 | -
isotetradecanoyl-glycerol-3-phosphate O-acyltransferase | Glycerol-3-phosphate + fa1coa => CoA + 1-isotetradecanoyl-sn-glycerol 3-phosphate | cytosol | 2.3.1.15 | smc01362 and smc01784 | -
isotetradecanoyl-1-acylglycerol-3-phosphate O-acyltransferase | fa1coa + 1-isotetradecanoyl-sn-glycerol 3-phosphate => CoA + 1,2-diisotetradecanoyl-sn-glycerol 3-phosphate | cytosol | 2.3.1.51 | smc02158 or smc01116 | -
isotetradecanoyl-Diacylglycerol kinase | ATP + 1,2-Diisotetradecanoyl-sn-glycerol <=> ADP + 1,2-diisotetradecanoyl-sn-glycerol 3-phosphate | cytosol | 2.7.1.107 | smc04213 | -
isotetradecanoyl-phosphatidate cytidylyltransferase | CTP + 1,2-diisotetradecanoyl-sn-glycerol 3-phosphate <=> PPi + CDP-1,2-diisotetradecanoylglycerol | cytosol | 2.7.7.41 | smc02157 or smc02096 | -
isotetradecanoyl-CDPdiacylglycerol-serine O-phosphatidyltransferase | L-Serine + CDP-1,2-diisotetradecanoylglycerol => H+ + CMP + Diisotetradecanoylphosphatidylserine | cytosol | 2.7.8.8 | smc00552 | -
isotetradecanoyl-phosphatidylserine decarboxylase | 2 H+ + Diisotetradecanoylphosphatidylserine <=> CO2 + Diisotetradecanoylphosphatidylethanolamine | cytosol | 4.1.1.65 | smc00551 | -
glycerol-3-phosphate acyltransferase (C16:1) | Glycerol-3-phosphate + Hexadecenoyl-ACP => 1-hexadec-9-enoyl-sn-glycerol 3-phosphate + ACP | cytosol | 2.3.1.15 | smc01362 and smc01784 | -
1-hexadec-7-enoyl-sn-glycerol 3-phosphate O-acyltransferase (n-C16:1) | 1-hexadec-9-enoyl-sn-glycerol 3-phosphate + Hexadecenoyl-ACP => ACP + 1,2-dihexadec-9-enoyl-sn-glycerol 3-phosphate | cytosol | 2.3.1.51 | smc02158 or smc01116 | -
diacylglycerol kinase (n-C16:1) | ATP + 1,2-Diacyl-sn-glycerol dihexadec-9-enoyl <=> ADP + 1,2-dihexadec-9-enoyl-sn-glycerol 3-phosphate | cytosol | 2.7.1.107 | smc04213 | -
CDP-diacylglycerol synthetase (n-C16:1) | CTP + 1,2-dihexadec-9-enoyl-sn-glycerol 3-phosphate <=> PPi + CDP-1,2-dihexadec-9-enoylglycerol | cytosol | 2.7.7.41 | smc02157 or smc02096 | -
Phosphatidylserine syntase (n-C16:1) | L-Serine + CDP-1,2-dihexadec-9-enoylglycerol => H+ + CMP + phosphatidylserine dihexadec-9-enoyl | cytosol | 2.7.8.8 | smc00552 | -
Phosphatidylserine decarboxylase (n-C16:1) | 2 H+ + phosphatidylserine dihexadec-9-enoyl <=> CO2 + phosphatidylethanolamine dihexadec-9enoyl | cytosol | 4.1.1.65 | smc00551 | -
Lysophospholipase L1 (2-acylglycerophosphoethanolamine, n-C16:0) (periplasm) | H2O + 1-Acyl-sn-glycero-3-phosphoethanolamine hexadecanoyl <=> H+ + Glycerophosphoethanolamine + Palmitate | cytosol | 3.1.1.5 | smc04041 or smc02818 | -
Lysophospholipase L2 (2-acylglycerophosphoethanolamine, n-C16:0) | H2O + 2-Acyl-sn-glycero-3-phosphoethanolamine (n-C16:0) <=> H+ + Glycerophosphoethanolamine + Palmitate | cytosol | 3.1.1.5 | smc04041 or smc02818 | -
Lysophospholipase L2 (2-acylglycerophosphoglycerol, n-C16:0) | H2O + 2-Acyl-sn-glycero-3-phosphoglycerol hexadecanoyl <=> H+ + Glycerophosphoglycerol + Palmitate | cytosol | 3.1.1.5 | smc04041 or smc02818 | -
Lysophospholipase L1 (2-acylglycerophosphoglycerol, n-C16:0) (periplasm) | H2O + 1-Acyl-sn-glycero-3-phosphoglycerol hexadecanoyl <=> H+ + Glycerophosphoglycerol + Palmitate | cytosol | 3.1.1.5 | smc04041 or smc02818 | -
Lysophospholipase L1 (2-acylglycerophosphoglycerol, n-C18:0) (periplasm) | H2O + 1-Acyl-sn-glycero-3-phosphoglycerol octadecanoyl <=> H+ + Glycerophosphoglycerol + ocdca | cytosol | 3.1.1.5 | smc04041 or smc02818 | -
Lysophospholipase L2 (2-acylglycerophosphoglycerol, n-C18:0) | H2O + 2-Acyl-sn-glycero-3-phosphoglycerol octadecanoyl <=> H+ + Glycerophosphoglycerol + ocdca | cytosol | 3.1.1.5 | smc04041 or smc02818 | -
Lysophospholipase L2 (2-acylglycerophosphoethanolamine, n-C18:0) | H2O + 2-Acyl-sn-glycero-3-phosphoethanolamine (n-C18:0) <=> H+ + Glycerophosphoethanolamine + ocdca | cytosol | 3.1.1.5 | smc04041 or smc02818 | -
Lysophospholipase L1 (2-acylglycerophosphoethanolamine, n-C16:1) (periplasm) | H2O + 1-Acyl-sn-glycero-3-phosphoethanolamine hexadec-9-enoyl <=> H+ + hexadecenoate + Glycerophosphoethanolamine | cytosol | 3.1.1.5 | smc04041 or smc02818 | -
Lysophospholipase L1 (2-acylglycerophosphoethanolamine, n-C18:1) (periplasm) | H2O + L-2-Lysophosphatidylethanolamine <=> H+ + octadecenoate + Glycerophosphoethanolamine | cytosol | 3.1.1.5 | smc04041 or smc02818 | -
Lysophospholipase L2 (2-acylglycerophosphoethanolamine, n-C18:1) | H2O + 2-Acyl-sn-glycero-3-phosphoethanolamine octadec-11-enoyl <=> H+ + octadecenoate + Glycerophosphoethanolamine | cytosol | 3.1.1.5 | smc04041 or smc02818 | -
Lysophospholipase L1 (2-acylglycerophosphoethanolamine, n-C12:0) (periplasm) | H2O + 1-Acyl-sn-glycero-3-phosphoethanolamine dodecanoyl <=> H+ + Glycerophosphoethanolamine + ddca | cytosol | 3.1.1.5 | smc04041 or smc02818 | -
Lysophospholipase L2 (2-acylglycerophosphoethanolamine, n-C12:0) | H2O + 2-Acyl-sn-glycero-3-phosphoethanolamine dodecanoyl <=> H+ + Glycerophosphoethanolamine + ddca | cytosol | 3.1.1.5 | smc04041 or smc02818 | -
Lysophospholipase L2 (2-acylglycerophosphoethanolamine, n-C16:1) | H2O + 2-Acyl-sn-glycero-3-phosphoethanolamine hexadec-9-enoyl <=> H+ + hexadecenoate + Glycerophosphoethanolamine | cytosol | 3.1.1.5 | smc04041 or smc02818 | -
Lysophospholipase L1 (2-acylglycerophosphoethanolamine, n-C14:1) (periplasm) | H2O + 1-Acyl-sn-glycero-3-phosphoethanolamine tetradec-7-enoyl <=> H+ + Glycerophosphoethanolamine + tetradecenoate | cytosol | 3.1.1.5 | smc04041 or smc02818 | -
Lysophospholipase L1 (2-acylglycerophosphoethanolamine, n-C14:0) (periplasm) | H2O + 1-Acyl-sn-glycero-3-phosphoethanolamine tetradecanoyl <=> H+ + Glycerophosphoethanolamine + Myristic acid | cytosol | 3.1.1.5 | smc04041 or smc02818 | -
Lysophospholipase L2 (2-acylglycerophosphoethanolamine, n-C14:0) | H2O + 2-Acyl-sn-glycero-3-phosphoethanolamine tetradecanoyl <=> H+ + Glycerophosphoethanolamine + Myristic acid | cytosol | 3.1.1.5 | smc04041 or smc02818 | -
Lysophospholipase L1 (2-acylglycerophosphoglycerol, n-C14:0) (periplasm) | H2O + 1-Acyl-sn-glycero-3-phosphoglycerol tetradecanoyl <=> H+ + Glycerophosphoglycerol + Myristic acid | cytosol | 3.1.1.5 | smc04041 or smc02818 | -
Lysophospholipase L1 (2-acylglycerophosphoglycerol, n-C12:0) (periplasm) | H2O + 1-Acyl-sn-glycero-3-phosphoglycerol dodecanoyl <=> H+ + Glycerophosphoglycerol + ddca | cytosol | 3.1.1.5 | smc04041 or smc02818 | -
Lysophospholipase L2 (2-acylglycerophosphoglycerol, n-C12:0) | H2O + 2-Acyl-sn-glycero-3-phosphoglycerol dodecanoyl <=> H+ + Glycerophosphoglycerol + ddca | cytosol | 3.1.1.5 | smc04041 or smc02818 | -
Lysophospholipase L2 (2-acylglycerophosphoglycerol, n-C16:1) | H2O + 2-Acyl-sn-glycero-3-phosphoglycerol hexadec-9-enoyl <=> H+ + Glycerophosphoglycerol + hexadecenoate | cytosol | 3.1.1.5 | smc04041 or smc02818 | -
Lysophospholipase L2 (2-acylglycerophosphoglycerol, n-C14:0) | H2O + 2-Acyl-sn-glycero-3-phosphoglycerol tetradecanoyl <=> H+ + Glycerophosphoglycerol + Myristic acid | cytosol | 3.1.1.5 | smc04041 or smc02818 | -
fatty-acid--CoA ligase (hexadecenoate), peroxisomal | H+ + ATP + CoA + hexadecenoate => PPi + AMP + Hexadecenoyl-CoA | cytosol | - | smc00592 or smc02162 or smc00965 or smc00261 | -
fatty-acid--CoA ligase (octadecenoate) | H+ + ATP + CoA + octadecenoate => PPi + AMP + Octadecenoyl-CoA | cytosol | - | smc00592 or smc02162 or smc00965 or smc00261 | -
stearoyl-1-acylglycerol-3-phosphate O-acyltransferase | 1-octadecanoyl-sn-glycerol 3-phosphate + strcoa => CoA + 1,2-dioctadecanoyl-sn-glycerol 3-phosphate | cytosol | 2.3.1.51 | smc02158 or smc01116 | -
CDP-diacylglycerol synthetase (n-C18:0) | CTP + 1,2-dioctadecanoyl-sn-glycerol 3-phosphate <=> PPi + CDP-1,2-dioctadecanoylglycerol | cytosol | 2.7.7.41 | smc02157 or smc02096 | -
Phosphatidylserine syntase (n-C18:0) | L-Serine + CDP-1,2-dioctadecanoylglycerol => H+ + CMP + phosphatidylserine dioctadecanoyl | cytosol | 2.7.8.8 | smc00552 | -
Phosphatidylserine decarboxylase (n-C18:0) | 2 H+ + phosphatidylserine dioctadecanoyl <=> CO2 + phosphatidylethanolamine dioctadecanoyl | cytosol | 4.1.1.65 | smc00551 | -
diacylglycerol kinase (n-C18:0) | ATP + 1,2-Diacyl-sn-glycerol dioctadecanoyl <=> ADP + 1,2-dioctadecanoyl-sn-glycerol 3-phosphate | cytosol | 2.7.1.107 | smc04213 | -
Nod factor sulfotransferase | 3-phosphoadenylylsulfate + Acylated, acetylated, deacetylated tetra-GlcNac <=> Adenosine 3-5-bisphosphate + Nod factor | cytosol | - | sma0851 | -
Adenosine 3',5'-bisphosphate 3'(2')-phosphohydrolase | H2O + Adenosine 3-5-bisphosphate => H+ + Phosphate + AMP | cytosol | 3.1.3.7 | smb21225 or smc01952 | -
1-tetradec-7-enoyl-sn-glycerol 3-phosphate O-acyltransferase (n-C14:1) | Tetradecenoyl-ACP + 1-tetradec-7-enoyl-sn-glycerol 3-phosphate => ACP + 1,2-ditetradec-7-enoyl-sn-glycerol 3-phosphate | cytosol | 2.3.1.51 | smc02158 or smc01116 | -
CDP-diacylglycerol synthetase (n-C14:1) | CTP + 1,2-ditetradec-7-enoyl-sn-glycerol 3-phosphate <=> PPi + CDP-1,2-ditetradec-7-enoylglycerol | cytosol | 2.7.7.41 | smc02157 or smc02096 | -
Phosphatidylserine syntase (n-C14:1) | L-Serine + CDP-1,2-ditetradec-7-enoylglycerol => H+ + CMP + phosphatidylserine ditetradec-7-enoyl | cytosol | 2.7.8.8 | smc00552 | -
Phosphatidylserine decarboxylase (n-C14:1) | 2 H+ + phosphatidylserine ditetradec-7-enoyl <=> CO2 + phosphatidylethanolamine ditetradec-7-enoyl | cytosol | 4.1.1.65 | smc00551 | -
diacylglycerol kinase (n-C14:1) | ATP + 1,2-Diacyl-sn-glycerol ditetradec-7-enoyl <=> ADP + 1,2-ditetradec-7-enoyl-sn-glycerol 3-phosphate | cytosol | 2.7.1.107 | smc04213 | -
Lysophospholipase L1 (2-acylglycerophosphotidate, n-C14:1) (periplasm) | H2O + 1-tetradec-7-enoyl-sn-glycerol 3-phosphate => H+ + Glycerol-3-phosphate + tetradecenoate | cytosol | 3.1.1.5 | smc04041 or smc02818 | -
3-oxoacyl-[acyl-carrier-protein] synthase (n-C16:1) | H+ + Malonyl-acyl-carrierprotein- + Tetradecenoyl-ACP => CO2 + ACP + 3-oxo-cis-palm-9-eoyl-[acyl-carrier protein] | cytosol | 2.3.1.41 | sma0853 and sma0852 | -
3-oxoacyl-[acyl-carrier-protein] reductase (n-C16:1) | H+ + NADPH + 3-oxo-cis-palm-9-eoyl-[acyl-carrier protein] <=> NADP + (R)-3-hydroxy-cis-palm-9-eoyl-[acyl-carrier protein] | cytosol | 1.1.1.100 | sma0854 | -
3-hydroxyacyl-[acyl-carrier-protein] dehydratase (n-C16:1) | (R)-3-hydroxy-cis-palm-9-eoyl-[acyl-carrier protein] <=> H2O + trans-2-cis-9-palmitoleoyl-[acyl-carrier protein] | cytosol | - | sma0854 | -
4-methyl-3-oxo-hexanoyl-ACP:NADP+ oxidoreductase | H+ + NADPH + 4-methyl-3-oxo-hexanoyl-ACP <=> NADP + 4-methyl-3-hydroxy-hexanoyl-ACP | cytosol | 1.1.1.0 | smc02522 or smc00778 or smc00264 or smb20871 or sma1629 or sma1398 or smc02037 or smc00372 or smc01157 or smc00136 or smc01571 or sma2019 or smc00572 or smc04391 or smc02041 or smb21474 or sma2165 or sma1367 or smb20210 or smc01991 or sma1629 or smc00268 or smc00880 | -
4-methyl-3-hydroxy-hexanoyl-ACP hydro-lyase | 4-methyl-3-hydroxy-hexanoyl-ACP <=> H2O + 4-methyl-trans-hex-2-enoyl-ACP | cytosol | 4.2.1.0 | smc02092 or smc04277 | -
4-methyl-trans-hex-2-enoyl-ACP:NADP+ oxidoreductase (A-specific) | H+ + NADPH + 4-methyl-trans-hex-2-enoyl-ACP => NADP + 4-methyl-hexanoyl-ACP | cytosol | 1.3.1.0 | smb20493 | -
4-methyl-hexanoyl-ACP:malonyl-[acyl-carrier-protein] C-acyltransferase (decarboxylating) | H+ + Malonyl-acyl-carrierprotein- + 4-methyl-hexanoyl-ACP => CO2 + ACP + 6-methyl-3-oxo-octanoyl-ACP | cytosol | 2.3.1.0 | (smc01785 and (smc00574 or smc04273 or smc04275)) or smc00327 | -
6-methyl-3-oxo-octanoyl-ACP:NADP+ oxidoreductase | H+ + NADPH + 6-methyl-3-oxo-octanoyl-ACP <=> NADP + 6-methyl-3-hydroxy-octanoyl-ACP | cytosol | 1.1.1.0 | smc02522 or smc00778 or smc00264 or smb20871 or sma1629 or sma1398 or smc02037 or smc00372 or smc01157 or smc00136 or smc01571 or sma2019 or smc00572 or smc04391 or smc02041 or smb21474 or sma2165 or sma1367 or smb20210 or smc01991 or sma1629 or smc00268 or smc00880 | -
6-methyl-3-hydroxy-octanoyl-ACP hydro-lyase | 6-methyl-3-hydroxy-octanoyl-ACP <=> H2O + 6-methyl-trans-oct-2-enoyl-ACP | cytosol | 4.2.1.0 | smc02092 or smc04277 | -
6-methyl-trans-oct-2-enoyl-ACP:NAD+ oxidoreductase (A-specific) | H+ + NADH + 6-methyl-trans-oct-2-enoyl-ACP => NAD + 6-methyl-octanoyl-ACP | cytosol | 1.3.1.0 | smc00005 or smc00326 | -
6-methyl-octanoyl-ACP:malonyl-[acyl-carrier-protein] C-acyltransferase (decarboxylating) | H+ + Malonyl-acyl-carrierprotein- + 6-methyl-octanoyl-ACP => CO2 + ACP + 8-methyl-3-oxo-decanoyl-ACP | cytosol | 2.3.1.0 | (smc01785 and (smc00574 or smc04273 or smc04275)) or smc00327 | -
8-methyl-3-oxo-decanoyl-ACP:NADP+ oxidoreductase | H+ + NADPH + 8-methyl-3-oxo-decanoyl-ACP <=> NADP + 8-methyl-3-hydroxy-decanoyl-ACP | cytosol | 1.1.1.0 | smc02522 or smc00778 or smc00264 or smb20871 or sma1629 or sma1398 or smc02037 or smc00372 or smc01157 or smc00136 or smc01571 or sma2019 or smc00572 or smc04391 or smc02041 or smb21474 or sma2165 or sma1367 or smb20210 or smc01991 or sma1629 or smc00268 or smc00880 | -
8-methyl-3-hydroxy-decanoyl-ACP hydro-lyase | 8-methyl-3-hydroxy-decanoyl-ACP <=> H2O + 8-methyl-trans-dec-2-enoyl-ACP | cytosol | 4.2.1.0 | smc02092 or smc04277 | -
8-methyl-trans-dec-2-enoyl-ACP:NADP+ oxidoreductase (A-specific) | H+ + NADPH + 8-methyl-trans-dec-2-enoyl-ACP => NADP + 8-methyl-decanoyl-ACP | cytosol | 1.3.1.0 | smb20493 | -
8-methyl-decanoyl-ACP:malonyl-[acyl-carrier-protein] C-acyltransferase (decarboxylating) | H+ + Malonyl-acyl-carrierprotein- + 8-methyl-decanoyl-ACP => CO2 + ACP + 10-methyl-3-oxo-dodecanoyl-ACP | cytosol | 2.3.1.0 | (smc01785 and (smc00574 or smc04273 or smc04275)) or smc00327 | -
10-methyl-3-oxo-dodecanoyl-ACP:NADP+ oxidoreductase | H+ + NADPH + 10-methyl-3-oxo-dodecanoyl-ACP <=> NADP + 10-methyl-3-hydroxy-dodecanoyl-ACP | cytosol | 1.1.1.0 | smc02522 or smc00778 or smc00264 or smb20871 or sma1629 or sma1398 or smc02037 or smc00372 or smc01157 or smc00136 or smc01571 or sma2019 or smc00572 or smc04391 or smc02041 or smb21474 or sma2165 or sma1367 or smb20210 or smc01991 or sma1629 or smc00268 or smc00880 | -
10-methyl-3-hydroxy-dodecanoyl-ACP hydro-lyase | 10-methyl-3-hydroxy-dodecanoyl-ACP <=> H2O + 10-methyl-trans-dodec-2-enoyl-ACP | cytosol | 4.2.1.0 | smc02092 or smc04277 | -
10-methyl-trans-dodec-2-enoyl-ACP:NAD+ oxidoreductase (A-specific) | H+ + NADH + 10-methyl-trans-dodec-2-enoyl-ACP => NAD + 10-methyl-dodecanoyl-ACP | cytosol | 1.3.1.0 | smc00005 or smc00326 | -
10-methyl-dodecanoyl-ACP:malonyl-[acyl-carrier-protein] C-acyltransferase (decarboxylating) | H+ + Malonyl-acyl-carrierprotein- + 10-methyl-dodecanoyl-ACP => CO2 + ACP + 12-methyl-3-oxo-tetra-decanoyl-ACP | cytosol | 2.3.1.0 | (smc01785 and (smc00574 or smc04273 or smc04275)) or smc00327 | -
12-methyl-3-oxo-tetra-decanoyl-ACP:NADP+ oxidoreductase | H+ + NADPH + 12-methyl-3-oxo-tetra-decanoyl-ACP <=> NADP + 12-methyl-3-hydroxy-tetra-decanoyl-ACP | cytosol | 1.1.1.0 | smc02522 or smc00778 or smc00264 or smb20871 or sma1629 or sma1398 or smc02037 or smc00372 or smc01157 or smc00136 or smc01571 or sma2019 or smc00572 or smc04391 or smc02041 or smb21474 or sma2165 or sma1367 or smb20210 or smc01991 or sma1629 or smc00268 or smc00880 | -
12-methyl-3-hydroxy-tetra-decanoyl-ACP hydro-lyase | 12-methyl-3-hydroxy-tetra-decanoyl-ACP <=> H2O + 12-methyl-trans-tetra-dec-2-enoyl-ACP | cytosol | 4.2.1.0 | smc02092 or smc04277 | -
12-methyl-trans-tetra-dec-2-enoyl-ACP:NAD+ oxidoreductase (A-specific) | H+ + NADH + 12-methyl-trans-tetra-dec-2-enoyl-ACP => NAD + 12-methyl-tetra-decanoyl-ACP | cytosol | 1.3.1.0 | smc00005 or smc00326 | -
12-methyl-tetra-decanoyl-ACP:malonyl-[acyl-carrier-protein] C-acyltransferase (decarboxylating) | H+ + Malonyl-acyl-carrierprotein- + 12-methyl-tetra-decanoyl-ACP => CO2 + ACP + 14-methyl-3-oxo-hexa-decanoyl-ACP | cytosol | 2.3.1.0 | (smc01785 and (smc00574 or smc04273 or smc04275)) or smc00327 | -
14-methyl-3-oxo-hexa-decanoyl-ACP:NADP+ oxidoreductase | H+ + NADPH + 14-methyl-3-oxo-hexa-decanoyl-ACP <=> NADP + 14-methyl-3-hydroxy-hexa-decanoyl-ACP | cytosol | 1.1.1.0 | smc02522 or smc00778 or smc00264 or smb20871 or sma1629 or sma1398 or smc02037 or smc00372 or smc01157 or smc00136 or smc01571 or sma2019 or smc00572 or smc04391 or smc02041 or smb21474 or sma2165 or sma1367 or smb20210 or smc01991 or sma1629 or smc00268 or smc00880 | -
14-methyl-3-hydroxy-hexa-decanoyl-ACP hydro-lyase | 14-methyl-3-hydroxy-hexa-decanoyl-ACP <=> H2O + 14-methyl-trans-hexa-dec-2-enoyl-ACP | cytosol | 4.2.1.0 | smc02092 or smc04277 | -
14-methyl-trans-hexa-dec-2-enoyl-ACP:NADP+ oxidoreductase (A-specific) | H+ + NADPH + 14-methyl-trans-hexa-dec-2-enoyl-ACP => NADP + 14-methyl-hexa-decanoyl-ACP | cytosol | 1.3.1.0 | smb20493 | -
14-methyl-hexa-decanoyl-ACP:[acyl-carrier-protein] transferase | CoA + 14-methyl-hexa-decanoyl-ACP => fa12coa + ACP | cytosol | 2.3.1.0 | unknown gene | -
14-methyl-trans-hexa-dec-2-enoyl-ACP:NAD+ oxidoreductase (A-specific) | H+ + NADH + 14-methyl-trans-hexa-dec-2-enoyl-ACP => NAD + 14-methyl-hexa-decanoyl-ACP | cytosol | 1.3.1.0 | smc00005 or smc00326 | -
12-methyl-trans-tetra-dec-2-enoyl-ACP:NADP+ oxidoreductase (A-specific) | H+ + NADPH + 12-methyl-trans-tetra-dec-2-enoyl-ACP => NADP + 12-methyl-tetra-decanoyl-ACP | cytosol | 1.3.1.0 | smb20493 | -
10-methyl-trans-dodec-2-enoyl-ACP:NADP+ oxidoreductase (A-specific) | H+ + NADPH + 10-methyl-trans-dodec-2-enoyl-ACP => NADP + 10-methyl-dodecanoyl-ACP | cytosol | 1.3.1.0 | smb20493 | -
8-methyl-trans-dec-2-enoyl-ACP:NAD+ oxidoreductase (A-specific) | H+ + NADH + 8-methyl-trans-dec-2-enoyl-ACP => NAD + 8-methyl-decanoyl-ACP | cytosol | 1.3.1.0 | smc00005 or smc00326 | -
6-methyl-trans-oct-2-enoyl-ACP:NADP+ oxidoreductase (A-specific) | H+ + NADPH + 6-methyl-trans-oct-2-enoyl-ACP => NADP + 6-methyl-octanoyl-ACP | cytosol | 1.3.1.0 | smb20493 | -
4-methyl-trans-hex-2-enoyl-ACP:NAD+ oxidoreductase (A-specific) | H+ + NADH + 4-methyl-trans-hex-2-enoyl-ACP => NAD + 4-methyl-hexanoyl-ACP | cytosol | 1.3.1.0 | smc00005 or smc00326 | -
3-Hydroxyoctodecanoyl-ACP:NADP+ oxidoreductase | H+ + NADPH + 3-Oxooctodecanoyl-ACP <=> NADP + 3-Hydroxyoctodecanoyl-ACP | cytosol | 1.1.1.0 | smc02522 or smc00778 or smc00264 or smb20871 or sma1629 or sma1398 or smc02037 or smc00372 or smc01157 or smc00136 or smc01571 or sma2019 or smc00572 or smc04391 or smc02041 or smb21474 or sma2165 or sma1367 or smb20210 or smc01991 or sma1629 or smc00268 or smc00880 | -
trans-Octodec-2-enoyl-ACP hydro-lyase | 3-Hydroxyoctodecanoyl-ACP <=> H2O + trans-Octodec-2-enoyl-ACP | cytosol | 4.2.1.0 | smc02092 or smc04277 | -
Octodecanoyl-ACP:NADP+ oxidoreductase (A-specific) | H+ + NADPH + trans-Octodec-2-enoyl-ACP => NADP + Octodecanoyl-ACP | cytosol | 1.3.1.0 | smb20493 | -
trans-Octodec-2-enoyl-ACP:NAD+ oxidoreductase (A-specific) | H+ + NADH + trans-Octodec-2-enoyl-ACP => NAD + Octodecanoyl-ACP | cytosol | 1.3.1.0 | smc00005 or smc00326 | -
9-methyl-decanoyl-ACP:malonyl-[acyl-carrier-protein] C-acyltransferase (decarboxylating) | H+ + Malonyl-acyl-carrierprotein- + 9-methyl-decanoyl-ACP => CO2 + ACP + 11-methyl-3-oxo-dodecanoyl-ACP | cytosol | 2.3.1.0 | (smc01785 and (smc00574 or smc04273 or smc04275)) or smc00327 | -
11-methyl-3-oxo-dodecanoyl-ACP:NADP+ oxidoreductase | H+ + NADPH + 11-methyl-3-oxo-dodecanoyl-ACP <=> NADP + 11-methyl-3-hydroxy-dodecanoyl-ACP | cytosol | 1.1.1.0 | smc02522 or smc00778 or smc00264 or smb20871 or sma1629 or sma1398 or smc02037 or smc00372 or smc01157 or smc00136 or smc01571 or sma2019 or smc00572 or smc04391 or smc02041 or smb21474 or sma2165 or sma1367 or smb20210 or smc01991 or sma1629 or smc00268 or smc00880 | -
11-methyl-3-hydroxy-dodecanoyl-ACP hydro-lyase | 11-methyl-3-hydroxy-dodecanoyl-ACP <=> H2O + 11-methyl-trans-dodec-2-enoyl-ACP | cytosol | 4.2.1.0 | smc02092 or smc04277 | -
11-methyl-trans-dodec-2-enoyl-ACP:NAD+ oxidoreductase (A-specific) | H+ + NADH + 11-methyl-trans-dodec-2-enoyl-ACP => NAD + 11-methyl-dodecanoyl-ACP | cytosol | 1.3.1.0 | smc00005 or smc00326 | -
11-methyl-dodecanoyl-ACP:malonyl-[acyl-carrier-protein] C-acyltransferase (decarboxylating) | H+ + Malonyl-acyl-carrierprotein- + 11-methyl-dodecanoyl-ACP => CO2 + ACP + 13-methyl-3-oxo-tetra-decanoyl-ACP | cytosol | 2.3.1.0 | (smc01785 and (smc00574 or smc04273 or smc04275)) or smc00327 | -
13-methyl-3-oxo-tetra-decanoyl-ACP:NADP+ oxidoreductase | H+ + NADPH + 13-methyl-3-oxo-tetra-decanoyl-ACP <=> NADP + 13-methyl-3-hydroxy-tetra-decanoyl-ACP | cytosol | 1.1.1.0 | smc02522 or smc00778 or smc00264 or smb20871 or sma1629 or sma1398 or smc02037 or smc00372 or smc01157 or smc00136 or smc01571 or sma2019 or smc00572 or smc04391 or smc02041 or smb21474 or sma2165 or sma1367 or smb20210 or smc01991 or sma1629 or smc00268 or smc00880 | -
13-methyl-3-hydroxy-tetra-decanoyl-ACP hydro-lyase | 13-methyl-3-hydroxy-tetra-decanoyl-ACP <=> H2O + 13-methyl-trans-tetra-dec-2-enoyl-ACP | cytosol | 4.2.1.0 | smc02092 or smc04277 | -
13-methyl-trans-tetra-dec-2-enoyl-ACP:NAD+ oxidoreductase (A-specific) | H+ + NADH + 13-methyl-trans-tetra-dec-2-enoyl-ACP => NAD + 13-methyl-tetra-decanoyl-ACP | cytosol | 1.3.1.0 | smc00005 or smc00326 | -
13-methyl-tetra-decanoyl-ACP:malonyl-[acyl-carrier-protein] C-acyltransferase (decarboxylating) | H+ + Malonyl-acyl-carrierprotein- + 13-methyl-tetra-decanoyl-ACP => CO2 + ACP + 15-methyl-3-oxo-hexa-decanoyl-ACP | cytosol | 2.3.1.0 | (smc01785 and (smc00574 or smc04273 or smc04275)) or smc00327 | -
15-methyl-3-oxo-hexa-decanoyl-ACP:NADP+ oxidoreductase | H+ + NADPH + 15-methyl-3-oxo-hexa-decanoyl-ACP <=> NADP + 15-methyl-3-hydroxy-hexa-decanoyl-ACP | cytosol | 1.1.1.0 | smc02522 or smc00778 or smc00264 or smb20871 or sma1629 or sma1398 or smc02037 or smc00372 or smc01157 or smc00136 or smc01571 or sma2019 or smc00572 or smc04391 or smc02041 or smb21474 or sma2165 or sma1367 or smb20210 or smc01991 or sma1629 or smc00268 or smc00880 | -
15-methyl-3-hydroxy-hexa-decanoyl-ACP hydro-lyase | 15-methyl-3-hydroxy-hexa-decanoyl-ACP <=> H2O + 15-methyl-trans-hexa-dec-2-enoyl-ACP | cytosol | 4.2.1.0 | smc02092 or smc04277 | -
15-methyl-trans-hexa-dec-2-enoyl-ACP:NAD+ oxidoreductase (A-specific) | H+ + NADH + 15-methyl-trans-hexa-dec-2-enoyl-ACP => NAD + 15-methyl-hexa-decanoyl-ACP | cytosol | 1.3.1.0 | smc00005 or smc00326 | -
15-methyl-hexa-decanoyl-ACP:[acyl-carrier-protein] transferase | CoA + 15-methyl-hexa-decanoyl-ACP => ACP + fa11coa | cytosol | 2.3.1.0 | unknown gene | -
15-methyl-trans-hexa-dec-2-enoyl-ACP:NADP+ oxidoreductase (A-specific) | H+ + NADPH + 15-methyl-trans-hexa-dec-2-enoyl-ACP => NADP + 15-methyl-hexa-decanoyl-ACP | cytosol | 1.3.1.0 | smb20493 | -
13-methyl-trans-tetra-dec-2-enoyl-ACP:NADP+ oxidoreductase (A-specific) | H+ + NADPH + 13-methyl-trans-tetra-dec-2-enoyl-ACP => NADP + 13-methyl-tetra-decanoyl-ACP | cytosol | 1.3.1.0 | smb20493 | -
11-methyl-trans-dodec-2-enoyl-ACP:NADP+ oxidoreductase (A-specific) | H+ + NADPH + 11-methyl-trans-dodec-2-enoyl-ACP => NADP + 11-methyl-dodecanoyl-ACP | cytosol | 1.3.1.0 | smb20493 | -
6-methyl-heptanoyl-ACP:malonyl-[acyl-carrier-protein] C-acyltransferase (decarboxylating) | H+ + Malonyl-acyl-carrierprotein- + 6-methyl-heptanoyl-ACP => CO2 + ACP + 8-methyl-3-oxo-nonanoyl-ACP | cytosol | 2.3.1.0 | (smc01785 and (smc00574 or smc04273 or smc04275)) or smc00327 | -
8-methyl-3-oxo-nonanoyl-ACP:NADP+ oxidoreductase | H+ + NADPH + 8-methyl-3-oxo-nonanoyl-ACP <=> NADP + 8-methyl-3-hydroxy-nonanoyl-ACP | cytosol | 1.1.1.0 | smc02522 or smc00778 or smc00264 or smb20871 or sma1629 or sma1398 or smc02037 or smc00372 or smc01157 or smc00136 or smc01571 or sma2019 or smc00572 or smc04391 or smc02041 or smb21474 or sma2165 or sma1367 or smb20210 or smc01991 or sma1629 or smc00268 or smc00880 | -
8-methyl-3-hydroxy-nonanoyl-ACP hydro-lyase | 8-methyl-3-hydroxy-nonanoyl-ACP <=> H2O + 8-methyl-trans-non-2-enoyl-ACP | cytosol | 4.2.1.0 | smc02092 or smc04277 | -
8-methyl-trans-non-2-enoyl-ACP:NAD+ oxidoreductase (A-specific) | H+ + NADH + 8-methyl-trans-non-2-enoyl-ACP => NAD + 8-methyl-nonanoyl-ACP | cytosol | 1.3.1.0 | smc00005 or smc00326 | -
8-methyl-nonanoyl-ACP:malonyl-[acyl-carrier-protein] C-acyltransferase (decarboxylating) | H+ + Malonyl-acyl-carrierprotein- + 8-methyl-nonanoyl-ACP => CO2 + ACP + 10-methyl-3-oxo-undecanoyl-ACP | cytosol | 2.3.1.0 | (smc01785 and (smc00574 or smc04273 or smc04275)) or smc00327 | -
10-methyl-3-oxo-undecanoyl-ACP:NADP+ oxidoreductase | H+ + NADPH + 10-methyl-3-oxo-undecanoyl-ACP <=> NADP + 10-methyl-3-hydroxy-undecanoyl-ACP | cytosol | 1.1.1.0 | smc02522 or smc00778 or smc00264 or smb20871 or sma1629 or sma1398 or smc02037 or smc00372 or smc01157 or smc00136 or smc01571 or sma2019 or smc00572 or smc04391 or smc02041 or smb21474 or sma2165 or sma1367 or smb20210 or smc01991 or sma1629 or smc00268 or smc00880 | -
10-methyl-3-hydroxy-undecanoyl-ACP hydro-lyase | 10-methyl-3-hydroxy-undecanoyl-ACP <=> H2O + 10-methyl-trans-undec-2-enoyl-ACP | cytosol | 4.2.1.0 | smc02092 or smc04277 | -
10-methyl-trans-undec-2-enoyl-ACP:NAD+ oxidoreductase (A-specific) | H+ + NADH + 10-methyl-trans-undec-2-enoyl-ACP => NAD + 10-methyl-undecanoyl-ACP | cytosol | 1.3.1.0 | smc00005 or smc00326 | -
10-methyl-undecanoyl-ACP:malonyl-[acyl-carrier-protein] C-acyltransferase (decarboxylating) | H+ + 10-methyl-undecanoyl-ACP + Malonyl-acyl-carrierprotein- => CO2 + ACP + 12-methyl-3-oxo-tridecanoyl-ACP | cytosol | 2.3.1.0 | (smc01785 and (smc00574 or smc04273 or smc04275)) or smc00327 | -
12-methyl-3-oxo-tridecanoyl-ACP:NADP+ oxidoreductase | H+ + NADPH + 12-methyl-3-oxo-tridecanoyl-ACP <=> NADP + 12-methyl-3-hydroxy-tridecanoyl-ACP | cytosol | 1.1.1.0 | smc02522 or smc00778 or smc00264 or smb20871 or sma1629 or sma1398 or smc02037 or smc00372 or smc01157 or smc00136 or smc01571 or sma2019 or smc00572 or smc04391 or smc02041 or smb21474 or sma2165 or sma1367 or smb20210 or smc01991 or sma1629 or smc00268 or smc00880 | -
12-methyl-3-hydroxy-tridecanoyl-ACP hydro-lyase | 12-methyl-3-hydroxy-tridecanoyl-ACP <=> H2O + 12-methyl-trans-tridec-2-enoyl-ACP | cytosol | 4.2.1.0 | smc02092 or smc04277 | -
12-methyl-trans-tridec-2-enoyl-ACP:NADP+ oxidoreductase (A-specific) | H+ + NADPH + 12-methyl-trans-tridec-2-enoyl-ACP => NADP + 12-methyl-tridecanoyl-ACP | cytosol | 1.3.1.0 | smb20493 | -
12-methyl-tridecanoyl-ACP:malonyl-[acyl-carrier-protein] C-acyltransferase (decarboxylating) | H+ + Malonyl-acyl-carrierprotein- + 12-methyl-tridecanoyl-ACP => CO2 + ACP + 14-methyl-3-oxo-pentadecanoyl-ACP | cytosol | 2.3.1.0 | (smc01785 and (smc00574 or smc04273 or smc04275)) or smc00327 | -
14-methyl-3-oxo-pentadecanoyl-ACP:NADP+ oxidoreductase | H+ + NADPH + 14-methyl-3-oxo-pentadecanoyl-ACP <=> NADP + 14-methyl-3-hydroxy-pentadecanoyl-ACP | cytosol | 1.1.1.0 | smc02522 or smc00778 or smc00264 or smb20871 or sma1629 or sma1398 or smc02037 or smc00372 or smc01157 or smc00136 or smc01571 or sma2019 or smc00572 or smc04391 or smc02041 or smb21474 or sma2165 or sma1367 or smb20210 or smc01991 or sma1629 or smc00268 or smc00880 | -
14-methyl-3-hydroxy-pentadecanoyl-ACP hydro-lyase | 14-methyl-3-hydroxy-pentadecanoyl-ACP <=> H2O + 14-methyl-trans-pentadec-2-enoyl-ACP | cytosol | 4.2.1.0 | smc02092 or smc04277 | -
14-methyl-trans-pentadec-2-enoyl-ACP:NADP+ oxidoreductase (A-specific) | H+ + NADPH + 14-methyl-trans-pentadec-2-enoyl-ACP => NADP + 14-methyl-pentadecanoyl-ACP | cytosol | 1.3.1.0 | smb20493 | -
14-methyl-trans-pentadec-2-enoyl-ACP:NAD+ oxidoreductase (A-specific) | H+ + NADH + 14-methyl-trans-pentadec-2-enoyl-ACP => NAD + 14-methyl-pentadecanoyl-ACP | cytosol | 1.3.1.0 | smc00005 or smc00326 | -
12-methyl-trans-tridec-2-enoyl-ACP:NAD+ oxidoreductase (A-specific) | H+ + NADH + 12-methyl-trans-tridec-2-enoyl-ACP => NAD + 12-methyl-tridecanoyl-ACP | cytosol | 1.3.1.0 | smc00005 or smc00326 | -
10-methyl-trans-undec-2-enoyl-ACP:NADP+ oxidoreductase (A-specific) | H+ + NADPH + 10-methyl-trans-undec-2-enoyl-ACP => NADP + 10-methyl-undecanoyl-ACP | cytosol | 1.3.1.0 | smb20493 | -
8-methyl-trans-non-2-enoyl-ACP:NADP+ oxidoreductase (A-specific) | H+ + NADPH + 8-methyl-trans-non-2-enoyl-ACP => NADP + 8-methyl-nonanoyl-ACP | cytosol | 1.3.1.0 | smb20493 | -
7-methyl-octanoyl-ACP:malonyl-[acyl-carrier-protein] C-acyltransferase (decarboxylating) | H+ + 7-methyl-octanoyl-ACP + Malonyl-acyl-carrierprotein- => CO2 + ACP + 9-methyl-3-oxo-decanoyl-ACP | cytosol | 2.3.1.0 | (smc01785 and (smc00574 or smc04273 or smc04275)) or smc00327 | -
9-methyl-3-oxo-decanoyl-ACP:NADP+ oxidoreductase | H+ + NADPH + 9-methyl-3-oxo-decanoyl-ACP <=> NADP + 9-methyl-3-hydroxy-decanoyl-ACP | cytosol | 1.1.1.0 | smc02522 or smc00778 or smc00264 or smb20871 or sma1629 or sma1398 or smc02037 or smc00372 or smc01157 or smc00136 or smc01571 or sma2019 or smc00572 or smc04391 or smc02041 or smb21474 or sma2165 or sma1367 or smb20210 or smc01991 or sma1629 or smc00268 or smc00880 | -
9-methyl-3-hydroxy-decanoyl-ACP hydro-lyase | 9-methyl-3-hydroxy-decanoyl-ACP <=> H2O + 9-methyl-trans-dec-2-enoyl-ACP | cytosol | 4.2.1.0 | smc02092 or smc04277 | -
9-methyl-trans-dec-2-enoyl-ACP:NAD+ oxidoreductase (A-specific) | H+ + NADH + 9-methyl-trans-dec-2-enoyl-ACP => NAD + 9-methyl-decanoyl-ACP | cytosol | 1.3.1.0 | smc00005 or smc00326 | -
9-methyl-trans-dec-2-enoyl-ACP:NADP+ oxidoreductase (A-specific) | H+ + NADPH + 9-methyl-trans-dec-2-enoyl-ACP => NADP + 9-methyl-decanoyl-ACP | cytosol | 1.3.1.0 | smb20493 | -
4-methyl-pentanoyl-ACP:malonyl-[acyl-carrier-protein] C-acyltransferase (decarboxylating) | H+ + 4-methyl-pentanoyl-ACP + Malonyl-acyl-carrierprotein- => CO2 + ACP + 6-methyl-3-oxo-heptanoyl-ACP | cytosol | 2.3.1.0 | (smc01785 and (smc00574 or smc04273 or smc04275)) or smc00327 | -
6-methyl-3-oxo-heptanoyl-ACP:NADP+ oxidoreductase | H+ + NADPH + 6-methyl-3-oxo-heptanoyl-ACP <=> NADP + 6-methyl-3-hydroxy-heptanoyl-ACP | cytosol | 1.1.1.0 | smc02522 or smc00778 or smc00264 or smb20871 or sma1629 or sma1398 or smc02037 or smc00372 or smc01157 or smc00136 or smc01571 or sma2019 or smc00572 or smc04391 or smc02041 or smb21474 or sma2165 or sma1367 or smb20210 or smc01991 or sma1629 or smc00268 or smc00880 | -
6-methyl-3-hydroxy-heptanoyl-ACP hydro-lyase | 6-methyl-3-hydroxy-heptanoyl-ACP <=> H2O + 6-methyl-trans-hept-2-enoyl-ACP | cytosol | 4.2.1.0 | smc02092 or smc04277 | -
6-methyl-trans-hept-2-enoyl-ACP:NADP+ oxidoreductase (A-specific) | H+ + NADPH + 6-methyl-trans-hept-2-enoyl-ACP => NADP + 6-methyl-heptanoyl-ACP | cytosol | 1.3.1.0 | smb20493 | -
6-methyl-trans-hept-2-enoyl-ACP:NAD+ oxidoreductase (A-specific) | H+ + NADH + 6-methyl-trans-hept-2-enoyl-ACP => NAD + 6-methyl-heptanoyl-ACP | cytosol | 1.3.1.0 | smc00005 or smc00326 | -
5-methyl-hexanoyl-ACP:malonyl-[acyl-carrier-protein] C-acyltransferase (decarboxylating) | H+ + Malonyl-acyl-carrierprotein- + 5-methyl-hexanoyl-ACP => CO2 + ACP + 7-methyl-3-oxo-octanoyl-ACP | cytosol | 2.3.1.0 | (smc01785 and (smc00574 or smc04273 or smc04275)) or smc00327 | -
7-methyl-3-oxo-octanoyl-ACP:NADP+ oxidoreductase | H+ + NADPH + 7-methyl-3-oxo-octanoyl-ACP <=> NADP + 7-methyl-3-hydroxy-octanoyl-ACP | cytosol | 1.1.1.0 | smc02522 or smc00778 or smc00264 or smb20871 or sma1629 or sma1398 or smc02037 or smc00372 or smc01157 or smc00136 or smc01571 or sma2019 or smc00572 or smc04391 or smc02041 or smb21474 or sma2165 or sma1367 or smb20210 or smc01991 or sma1629 or smc00268 or smc00880 | -